One subsystem of AGORA2 Streptococcus pneumoniae PCS125219, a genome-scale metabolic model of Streptococcus pneumoniae PCS125219, version 2.01: 10 reactions and 13 genes.

reaction | equation | compartment | EC | gene rule | PMID
6-phospho-beta-galactosidase | H2O + Lactose 6-phosphate <=> 6-Phospho-D-galactose + D-glucose | cytosol | 3.2.1.85 | - | -
6-phospho-beta-galactosidase | H2O + Lactose 6-phosphate <=> 6-Phospho-D-galactose + beta D-glucose | cytosol | 3.2.1.85 | PCS125219_RS13705 or PCS125219_RS08435 | -
galactose-6-phosphate isomerase | 6-Phospho-D-galactose <=> D-Tagatose 6-phosphate | cytosol | 5.3.1.26 | PCS125219_RS13740 or PCS125219_RS13735 | -
b-galactosidase | H2O + Lactose => D-Galactose + D-glucose | cytosol | 3.2.1.23 | PCS125219_RS05555 or PCS125219_RS04465 | -
Galactokinase | ATP + D-Galactose => ADP + D-galactopyranose 1-phosphate + H+ | cytosol | 2.7.1.6 | PCS125219_RS12995 | -
Galactose-1-Phosphate Uridylyltransferase | D-galactopyranose 1-phosphate + H+ + UTP <=> Diphosphate + UDP-D-galactose(2-) | cytosol | 2.7.7.10, 2.7.7.64 | PCS125219_RS12990 | -
UDPglucose 4-Epimerase | UDPglucose <=> UDP-D-galactose(2-) | cytosol | 5.1.3.2 | PCS125219_RS05385 or PCS125219_RS13060 or PCS125219_RS08065 | -
UDPglucose-Hexose-1-Phosphate Uridylyltransferase | D-galactopyranose 1-phosphate + UDPglucose <=> D-Glucose 1-phosphate + UDP-D-galactose(2-) | cytosol | 2.7.7.12 | - | -
UTP-Glucose-1-Phosphate Uridylyltransferase | D-Glucose 1-phosphate + H+ + UTP <=> Diphosphate + UDPglucose | cytosol | 2.7.7.9 | PCS125219_RS05710 | -
Tagatose-bisphosphate aldolase | D-Tagatose 1,6-biphosphate <=> Dihydroxyacetone phosphate + Glyceraldehyde 3-phosphate | cytosol | 4.1.2.40 | PCS125219_RS13725 | -

Subsystem: Galactose metabolism